Citric acid cycle in Lactobacillus rhamnosus LRHMDP2
Subsystem of AGORA2 Lactobacillus rhamnosus LRHMDP2, a genome-scale metabolic model of Lactobacillus rhamnosus LRHMDP2, version 2.01. It holds 6 reactions and 9 genes.
Reactions are grouped by the subsystem they have in other AGORA2 strains.

reaction | equation | compartment | EC | gene rule | PMID
Citrate Lyase | Citrate -> Acetate + Oxaloacetate | cytoplasm | 4.1.3.6 | LRHMDP2_RS01370 or LRHMDP2_RS01365 or LRHMDP2_RS01375 | -
ITP oxaloacetate carboxy lyase adding ITP phosphoenolpyruvate forming, irreversible | ITP(3-) + Oxaloacetate -> CO2 + IDP(3-) + Phosphoenolpyruvate | cytoplasm | - | LRHMDP2_RS09275 or WP_005715485.1 | -
phosphoenolpyruvate carboxykinase | ATP + Oxaloacetate -> ADP + CO2 + Phosphoenolpyruvate | cytoplasm | 4.1.1.49 | 1203258.5.2742_20.peg | -
fumarate reductase | 2-Demethylmenaquinol 8 + Fumarate -> 2-Demethylmenaquinone 8 + Succinate | cytoplasm | 1.3.99.1 | - | -
Fumarase | Fumarate + H2O <-> L-malate | cytoplasm | 4.2.1.2 | 1203258.5.1922_36.peg | -
malic enzyme (NAD) | L-malate + NAD+ -> CO2 + NADH + Pyruvate | cytoplasm | 1.1.1.38 | WP_005715178.1 or LRHMDP2_RS11395 | -

Genes: LRHMDP2_RS01370, LRHMDP2_RS01365, LRHMDP2_RS01375, 1203258.5.1922_36.peg, WP_005715178.1, LRHMDP2_RS11395, LRHMDP2_RS09275, WP_005715485.1, 1203258.5.2742_20.peg